# Cardiolipin Biosynthesis CL(18:1(11Z)/18:2(9Z,12Z)/22:5(7Z,10Z,13Z,16Z,19Z)/18:2(9Z,12Z)) (SMP0078906, PW079922)

Organism: Bos taurus
Category: Metabolite Pathway / Metabolic
Propagated by homology from SMP0028708

## Summary
Cardiolipin (CL) is an important component of the inner mitochondrial membrane where it constitutes about 20% of the total lipid composition. It is essential for the optimal function of numerous enzymes that are involved in mitochondrial energy metabolism. (Wikipedia) Cardiolipin biosynthesis occurs mainly in the mitochondria, but there also exists an alternative synthesis route for CDP-diacylglycerol that takes place in the endoplasmic reticulum. This second route may supplement this pathway. All membrane-localized enzymes are coloured dark green in the image. First, dihydroxyacetone phosphate (or glycerone phosphate) from glycolysis is used by the cytosolic enzyme glycerol-3-phosphate dehydrogenase [NAD(+)] to synthesize sn-glycerol 3-phosphate. Second, the mitochondrial outer membrane enzyme glycerol-3-phosphate acyltransferase esterifies an acyl-group to the sn-1 position of sn-glycerol 3-phosphate to form 1-acyl-sn-glycerol 3-phosphate (lysophosphatidic acid or LPA). Third, the enzyme 1-acyl-sn-glycerol-3-phosphate acyltransferase converts LPA into phosphatidic acid (PA or 1,2-diacyl-sn-glycerol 3-phosphate) by esterifying an acyl-group to the sn-2 position of the glycerol backbone. PA is then transferred to the inner mitochondrial membrane to continue cardiolipin synthesis. Fourth, magnesium-dependent phosphatidate cytidylyltransferase catalyzes the conversion of PA into CDP-diacylglycerol. Fifth, CDP-diacylglycerol--glycerol-3-phosphate 3-phosphatidyltransferase synthesizes phosphatidylglycerophosphate (PGP). Sixth, phosphatidylglycerophosphatase and protein-tyrosine phosphatase dephosphorylates PGP to form phosphatidylglycerol (PG). Last, cardiolipin synthase catalyzes the synthesis of cardiolipin by transferring a phosphatidyl group from a second CDP-diacylglycerol to PG. It requires a divalent metal cation cofactor.

## Steps
1. NADH + Dihydroxyacetone phosphate + Hydrogen Ion => NAD + Glycerol 3-phosphate; catalyst: Glycerol-3-phosphate dehydrogenase [NAD(+)], cytoplasmic (GPD1)
2. Glycerol 3-phosphate + cis-Vaccenoyl-CoA => Coenzyme A + LPA(18:1(11Z)/0:0); catalyst: Dihydroxyacetone phosphate acyltransferase (GNPAT)
3. Linoleoyl-CoA + LPA(18:1(11Z)/0:0) => Coenzyme A + PA(18:1(11Z)/18:2(9Z,12Z)); catalyst: 1-acyl-sn-glycerol-3-phosphate acyltransferase delta (AGPAT4)
4. Transport: PA(18:1(11Z)/18:2(9Z,12Z)) [Mitochondrial Outer Membrane] => PA(18:1(11Z)/18:2(9Z,12Z)) [Mitochondrial Inner Membrane]
5. PA(18:1(11Z)/18:2(9Z,12Z)) + Cytidine triphosphate => CDP-DG(18:1(11Z)/18:2(9Z,12Z)) + Pyrophosphate; catalyst: Phosphatidate cytidylyltransferase 2 (CDS2); EC 2.7.7.41
6. CDP-DG(18:1(11Z)/18:2(9Z,12Z)) + Glycerol 3-phosphate => Cytidine monophosphate + PGP(18:1(11Z)/18:2(9Z,12Z)); catalyst: CDP-diacylglycerol--glycerol-3-phosphate 3-phosphatidyltransferase, mitochondrial (PGS1); EC 2.7.8.5
7. PGP(18:1(11Z)/18:2(9Z,12Z)) + Water => PG(18:1(11Z)/18:2(9Z,12Z)) + Phosphate; catalyst: Protein tyrosine phosphatase, mitochondrial 1 (PTPMT1)
8. CDP-DG(22:5(7Z,10Z,13Z,16Z,19Z)/18:2(9Z,12Z)) + PG(18:1(11Z)/18:2(9Z,12Z)) => Cytidine monophosphate + CL(18:1(11Z)/18:2(9Z,12Z)/22:5(7Z,10Z,13Z,16Z,19Z)/18:2(9Z,12Z)); catalyst: CRLS1 protein (CRLS1)

## Linked pathways
Glycolysis via Dihydroxyacetone phosphate

## Proteins
Glycerol-3-phosphate dehydrogenase [NAD(+)], cytoplasmic (GPD1, Q5EA88); Phosphatidate cytidylyltransferase 2 (CDS2, A0JNC1); Dihydroxyacetone phosphate acyltransferase (GNPAT, A4IF87); CDP-diacylglycerol--glycerol-3-phosphate 3-phosphatidyltransferase, mitochondrial (PGS1, Q2KJ28); CRLS1 protein (CRLS1, A5PJS7); Protein tyrosine phosphatase, mitochondrial 1 (PTPMT1, Q2NKZ7); 1-acyl-sn-glycerol-3-phosphate acyltransferase delta (AGPAT4, Q5E9R2)

## Metabolites
CDP-DG(18:1(11Z)/18:2(9Z,12Z)); CDP-DG(22:5(7Z,10Z,13Z,16Z,19Z)/18:2(9Z,12Z)); CL(18:1(11Z)/18:2(9Z,12Z)/22:5(7Z,10Z,13Z,16Z,19Z)/18:2(9Z,12Z)); Coenzyme A; Cytidine monophosphate; Cytidine triphosphate; Dihydroxyacetone phosphate; Glycerol 3-phosphate; Hydrogen Ion; LPA(18:1(11Z)/0:0); Linoleoyl-CoA; NAD; NADH; PA(18:1(11Z)/18:2(9Z,12Z)); PG(18:1(11Z)/18:2(9Z,12Z)); PGP(18:1(11Z)/18:2(9Z,12Z)); Phosphate; Pyrophosphate; Water; cis-Vaccenoyl-CoA

## References
PMID 22409430, PMID 16305752, PMID 19393038